Sulfur cycle - Nocardiopsis moroccensis ZS3416R2A
KEGG pathway nmor01320
Organism: Nocardiopsis moroccensis ZS3416R2A (Prokaryotes > Bacteria > Actinomycetota > Streptosporangiales)
Derived from the reference map by orthology, which does not show that the pathway is active here.
Only part of this genome's gene assignments is listed here.
Class: Pathway map

Sulfur is one of the six most common chemical elements CHNOPS that constitute living organisms. This map shows a biogeochemical cycle of sulfur compounds and how different microorganisms are responsible for chemical transformations under different environments including atmospheric, hydrospheric and lithospheric environments. Details of chemical reactions and responsible enzymes are shown in map00920 for Sulfur metabolism. Here chemical transformations are represented by KEGG modules, including sulfur reduction from elemental sulfur to hydrogen sulfide by sulfur-reducing bacteria and archaea, sulfide oxidation from hydrogen sulfide to elemental sulfur by sulfur-oxidizing phototrophs, sulfur oxidataion from thiosulfate to sulfate by sulfur-oxidizing chemotrophs, dissimilatory sulfate reduction by sulfate-reducing bacteria and archaea, and assimilatory sulfate reduction by both prokaryotes and eukaryotes excluding animals.

Reactions:
* Sulfate => Adenylyl sulfate. ATP + Sulfate <=> Diphosphate + Adenylyl sulfate (R00529, EC 2.7.7.4). Catalysed by sulfate adenylyltransferase subunit 2: cysD (ACUKCB_17290).
